Glycine, serine and threonine metabolism in Lacticaseibacillus rhamnosus
Subsystem of Lactobacillus rhamnosus strain Lrh32 (Tjmoutinho/Lactobacillus), a genome-scale metabolic model of Lacticaseibacillus rhamnosus. It holds 20 reactions and 22 genes.
The model file names no subsystems; reactions are grouped by the subsystem or pathway that their identifiers have in BiGG, VMH, KEGG or MetaCyc, so a group may be only a fragment of its pathway.

1. ATP:L-aspartate 4-phosphotransferase, EC 2.7.2.4
   ATP + L-Aspartate <-> ADP + 4-Phospho-L-aspartate  (cytosol)
   Genes: 47715_._139_._peg_._1416 or 47715_._139_._peg_._368

2. L-Aspartate-4-semialdehyde:NADP+ oxidoreductase (phosphorylating), EC 1.2.1.11
   NADPH + H+ + 4-Phospho-L-aspartate -> NADP + Phosphate + L-Aspartate4-semialdehyde  (cytosol)
   Genes: 47715_._139_._peg_._1418 or 47715_._139_._peg_._1418

3. L-Homoserine:NAD+ oxidoreductase, EC 1.1.1.3
   NAD + L-Homoserine <-> NADH + H+ + L-Aspartate4-semialdehyde  (cytosol)
   Genes: 47715_._139_._peg_._369 or 47715_._139_._peg_._369

4. L-Homoserine:NADP+ oxidoreductase, EC 1.1.1.3
   NADP + L-Homoserine <-> NADPH + H+ + L-Aspartate4-semialdehyde  (cytosol)
   Genes: 47715_._139_._peg_._369 or 47715_._139_._peg_._369

5. ATP:(R)-glycerate 3-phosphotransferase, EC 2.7.1.31
   ATP + Glycerate <-> ADP + H+ + 3-Phosphoglycerate  (cytosol)
   Genes: 47715_._139_._peg_._2152

6. 3-Phospho-D-glycerate:NAD+ 2-oxidoreductase, EC 1.1.1.95
   NAD + 3-Phosphoglycerate <-> NADH + H+ + 3-Phosphonooxypyruvate  (cytosol)
   Genes: 47715_._139_._peg_._1228

7. D-Glycerate:NADP+ 2-oxidoreductase, EC 1.1.1.79, 1.1.1.81
   NADP + Glycerate <-> NADPH + H+ + Hydroxypyruvate  (cytosol)
   Genes: 47715_._139_._peg_._1359 or 47715_._139_._peg_._1359

8. D-Glycerate:NAD+ 2-oxidoreductase, EC 1.1.1.26, 1.1.1.29, 1.1.1.81
   NAD + Glycerate <-> NADH + H+ + Hydroxypyruvate  (cytosol)
   Genes: 47715_._139_._peg_._1359 or 47715_._139_._peg_._1359 or 47715_._139_._peg_._1359

9. ATP:L-homoserine O-phosphotransferase, EC 2.7.1.39
   ATP + L-Homoserine <-> ADP + H+ + O-Phospho-L-homoserine  (cytosol)
   Genes: 47715_._139_._peg_._371

10. O-phospho-L-homoserine phosphate-lyase (adding water;L-threonine-forming), EC 4.2.3.1, 4.2.99.2
   H2O + O-Phospho-L-homoserine -> Phosphate + L-Threonine  (cytosol)
   Genes: 47715_._139_._peg_._370

11. rxn12191, EC 1.1.1.-, 1.1.1.1
   NADP + Choline <-> NADPH + H+ + Betaine aldehyde  (cytosol)
   Genes: 47715_._139_._peg_._1544 or 47715_._139_._peg_._2629

12. choline dehydrogenase, EC 1.1.1.1
   NAD + Choline <-> NADH + H+ + Betaine aldehyde  (cytosol)
   Genes: 47715_._139_._peg_._1544 or 47715_._139_._peg_._2629

13. L-cystathionine cysteine-lyase (deaminating; 2-oxobutanoate-forming), EC 4.4.1.1
   H2O + Cystathionine -> NH3 + L-Cysteine + 2-Oxobutyrate  (cytosol)
   Genes: 47715_._139_._peg_._1906

14. S-Adenosyl-L-methionine:glycine N-methyltransferase, EC 2.1.1.156, 2.1.1.162, 2.1.1.20
   S-Adenosyl-homocysteine + H+ + Sarcosine -> S-Adenosyl-L-methionine + Glycine  (cytosol)

15. 5,10-Methylenetetrahydrofolate:glycine hydroxymethyltransferase, EC 2.1.2.1
   H2O + Glycine + 5-10-Methylenetetrahydrofolate <-> L-Serine + Tetrahydrofolate  (cytosol)
   Genes: 47715_._139_._peg_._134

16. L-serine ammonia-lyase, EC 4.2.1.13, 4.3.1.17, 4.3.1.19
   L-Serine -> NH3 + Pyruvate  (cytosol)
   Genes: 47715_._139_._peg_._177 and 47715_._139_._peg_._178

17. L-serine hydro-lyase [adding 1-C-(indol-3-yl)glycerol 3-phosphate; L-tryptophan and glyceraldehyde-3-phosphate-forming], EC 4.2.1.20
   L-Serine + Indoleglycerol phosphate -> H2O + L-Tryptophan + Glyceraldehyde3-phosphate  (cytosol)
   Genes: 47715_._139_._peg_._1399 and 47715_._139_._peg_._1400

18. S-aminomethyldihydrolipoylprotein:(6S)-tetrahydrofolate aminomethyltransferase (ammonia-forming), EC 2.1.2.10
   Tetrahydrofolate + S-Aminomethyldihydrolipoylprotein -> NH3 + 5-10-Methylenetetrahydrofolate + Dihydrolipolprotein  (cytosol)
   Genes: 47715_._139_._peg_._153 or 47715_._139_._peg_._2700

19. dihydrolipoylprotein:NAD+ oxidoreductase, EC 1.8.1.4
   NAD + Dihydrolipolprotein <-> NADH + H+ + Lipoylprotein  (cytosol)
   Genes: 47715_._139_._peg_._153 or 47715_._139_._peg_._153

20. L-Arginine:glycine amidinotransferase, EC 2.1.4.1
   Glycine + L-Arginine <-> Ornithine + Glycocyamine  (cytosol)
   Genes: 47715_._139_._peg_._1950 or 47715_._139_._peg_._2427 or 47715_._139_._peg_._2824

Genes: 47715_._139_._peg_._177, 47715_._139_._peg_._178, 47715_._139_._peg_._153, 47715_._139_._peg_._1416, 47715_._139_._peg_._368, 47715_._139_._peg_._2152, 47715_._139_._peg_._134, 47715_._139_._peg_._369, 47715_._139_._peg_._1418, 47715_._139_._peg_._1359, 47715_._139_._peg_._371, 47715_._139_._peg_._1950, 47715_._139_._peg_._2427, 47715_._139_._peg_._2824, 47715_._139_._peg_._1544, 47715_._139_._peg_._2629, 47715_._139_._peg_._370, 47715_._139_._peg_._1228, 47715_._139_._peg_._2700, 47715_._139_._peg_._1906, 47715_._139_._peg_._1399, 47715_._139_._peg_._1400